Lactobacillus odoratitofui DSM 19909 = JCM 15043 (Tjmoutinho/Lactobacillus): Inositol phosphate metabolism
Organism: Secundilactobacillus odoratitofui DSM 19909 = JCM 15043
3 reactions and 2 genes.
The model file names no subsystems; reactions are grouped by the subsystem or pathway that their identifiers have in BiGG, VMH, KEGG or MetaCyc, so a group may be only a fragment of its pathway.

reaction | equation | compartment | EC | gene rule | PMID
rxn00881_c: 1D-myo-Inositol 1-phosphate phosphohydrolase | H2O + Inositol 1-phosphate → Phosphate + L-Inositol | cytosol | 3.1.3.25 | 1423776_._3_._peg_._2413 | -
rxn00882_c: 1D-myo-Inositol 4-phosphate phosphohydrolase | H2O + Inositol 4-phosphate → Phosphate + L-Inositol | cytosol | 3.1.3.25 | 1423776_._3_._peg_._2413 | -
rxn02007_c: 2,4,6/3,5-Pentahydroxycyclohexanone hydro-lyase | 2-Inosose → H2O + DKDI | cytosol | 4.2.1.44 | 1423776_._3_._peg_._1444 | -